Lactobacillus rhamnosus strain 708_LRHA (Tjmoutinho/Lactobacillus): genome-scale metabolic model of Lacticaseibacillus rhamnosus
File 47715.110.xml in the GitHub repository Tjmoutinho/Lactobacillus.

The model has 1121 reactions, 1170 metabolites and 618 genes. Metabolites by compartment: cytosol 1065, extracellular 105.
The model file names no subsystems; reactions are grouped by the subsystem or pathway that their identifiers have in BiGG, VMH, KEGG or MetaCyc, so a group may be only a fragment of its pathway.

Subsystems (reactions, genes):
- Reactions with no subsystem: 300, 219
- Transport: 112, 119
- Exchange and demand reactions: 106, 0
- Purine metabolism: 52, 39
- Pyrimidine metabolism: 45, 37
- Glycolysis / Gluconeogenesis: 23, 32
- Glycine, serine and threonine metabolism: 19, 22
- Pentose phosphate pathway: 19, 29
- Galactose metabolism: 18, 30
- Histidine metabolism: 15, 15
- Amino sugar and nucleotide sugar metabolism: 15, 17
- Pentose and glucuronate interconversions: 14, 17
- Porphyrin and chlorophyll metabolism: 14, 3
- Starch and sucrose metabolism: 12, 14
- Arginine and proline metabolism: 12, 10
- Alanine, aspartate and glutamate metabolism: 12, 13
- Fatty acid biosynthesis: 12, 5
- Cysteine and methionine metabolism: 11, 13
- One carbon pool by folate: 11, 7
- Pantothenate and CoA biosynthesis: 10, 6
- Glycerophospholipid metabolism: 10, 9
- Fructose and mannose metabolism: 10, 18
- Nicotinate and nicotinamide metabolism: 10, 9
- Terpenoid backbone biosynthesis: 9, 11
- Pyruvate metabolism: 9, 18
- Lysine biosynthesis: 8, 6
- Propanoate metabolism: 8, 11
- Glyoxylate and dicarboxylate metabolism: 8, 10
- Peptidoglycan biosynthesis: 7, 5
- Thiamine metabolism: 7, 8
- Naphthalene degradation: 7, 3
- Ubiquinone and other terpenoid-quinone biosynthesis: 7, 6
- Primary bile acid biosynthesis: 6, 2
- Vitamin B6 metabolism: 6, 4
- Phenylalanine, tyrosine and tryptophan biosynthesis: 6, 7
- Fatty acid elongation: 6, 1
- Inositol phosphate metabolism: 6, 7
- Anthocyanin biosynthesis: 6, 1
- Glutathione metabolism: 5, 6
- Sphingolipid metabolism: 4, 4
- Atrazine degradation: 4, 2
- Retinol metabolism: 4, 3
- Carbon fixation in photosynthetic organisms: 4, 7
- Streptomycin biosynthesis: 4, 4
- Valine, leucine and isoleucine degradation: 4, 2
- Folate biosynthesis: 4, 2
- Tryptophan metabolism: 4, 3
- Methane metabolism: 3, 6
- Phenylalanine metabolism: 3, 6
- Citrate cycle (TCA cycle): 3, 2
- Glycerolipid metabolism: 3, 6
- Taurine and hypotaurine metabolism: 3, 6
- Geraniol degradation: 3, 1
- Riboflavin metabolism: 3, 2
- Chloroalkane and chloroalkene degradation: 3, 3
- Drug metabolism - cytochrome P450: 3, 2
- Butanoate metabolism: 3, 4
- D-Glutamine and D-glutamate metabolism: 3, 3
- Limonene and pinene degradation: 2, 1
- glycerol-3-phosphate to cytochrome bo oxidase electron transfer: 2, 1
- beta-Alanine metabolism: 2, 3
- Fatty Acid Degradation: 2, 3
- Steroid biosynthesis: 2, 1
- Arachidonic acid metabolism: 2, 1
- Ether lipid metabolism: 2, 1
- Ascorbate and aldarate metabolism: 2, 2
- Polycyclic aromatic hydrocarbon degradation: 2, 1
- Lysine degradation: 2, 1
- D-Alanine metabolism: 2, 3
- Carotenoid biosynthesis: 2, 2
- Glycosphingolipid biosynthesis - ganglio series: 2, 2
- Benzoate degradation: 2, 2
- long-chain fatty acid activation: 2, 1
- Drug metabolism - other enzymes: 2, 2
- C5-Branched dibasic acid metabolism: 2, 2
- Tyrosine metabolism: 2, 4
- superpathway of chorismate metabolism: 2, 0
- Biosynthesis of siderophore group nonribosomal peptides: 1, 1
- S-adenosyl-L-methionine cycle I: 1, 1
- superpathway of purines degradation in plants: 1, 1
- superpathway of (Kdo)2-lipid A biosynthesis: 1, 1
- (aminomethyl)phosphonate degradation: 1, 1
- Phosphonate and phosphinate metabolism: 1, 1
- 2-deoxy-D-glucose 6-phosphate degradation: 1, 1
- pyruvate fermentation to opines: 1, 1
- fructan biosynthesis: 1, 2
- glycerol degradation I: 1, 2
- citrate lyase activation: 1, 1
- Clavulanic acid biosynthesis: 1, 1
- Aminobenzoate degradation: 1, 1
- Synthesis and degradation of ketone bodies: 1, 1
- Lipoic acid metabolism: 1, 1
- succinoglycan biosynthesis: 1, 1
- Selenocompound metabolism: 1, 2
- Flavone and flavonol biosynthesis: 1, 1
- rubber biosynthesis: 1, 1
- Nitrogen metabolism: 1, 1
- sophoraflavanone G biosynthesis: 1, 1
- galactitol degradation: 1, 1
- glycerol degradation V: 1, 3
- heterolactic fermentation: 1, 2
- ATP biosynthesis: 1, 5
- Lipopolysaccharide biosynthesis: 1, 1
- superpathway of methylglyoxal degradation: 1, 2
- aerobic respiration I (cytochrome c): 1, 1
- dibenzothiophene desulfurization: 1, 1
- lactose degradation II: 1, 1
- Cyanoamino acid metabolism: 1, 2
- ophiobolin F biosynthesis: 1, 3
- Metabolism of xenobiotics by cytochrome P450: 1, 2
- vicianin bioactivation: 1, 1
- L-lysine biosynthesis V: 1, 1
- superpathway of cytosolic glycolysis (plants), pyruvate dehydrogenase and TCA cycle: 1, 1
- Styrene degradation: 1, 1
- sedoheptulose bisphosphate bypass: 1, 2
- pentose phosphate pathway (oxidative branch) I: 1, 1
- 2'-deoxymugineic acid phytosiderophore biosynthesis: 1, 1
- superpathway of pentose and pentitol degradation: 1, 1
- poly(ribitol phosphate) wall teichoic acid biosynthesis I (B. subtilis): 1, 0
- enterobacterial common antigen biosynthesis: 1, 0
- L-isoleucine degradation I: 1, 0
- L-leucine degradation I: 1, 0

Biomass reaction GramPositiveBiomass auto biomass: 41.2914 ATP + 0.00793966 NAD + 0.00793966 NADP + 0.00793966 CoA + 0.00793966 FAD + 0.00793966 Pyridoxal phosphate + 0.00793966 S-Adenosyl-L-methionine + 0.261005 L-Glutamate + 0.00793966 Heme + 0.00793966 Mn2+ + 0.409331 Glycine + 0.00793966 Zn2+ + 0.267561 L-Alanine + 0.0424026 GTP + 0.323695 L-Lysine + 0.148326 L-Aspartate + 0.00793966 GSH + 0.00793966 Sulfate + 0.193398 L-Arginine + 0.0261242 CTP + 0.261005 L-Glutamine + 0.216753 L-Serine + 0.00793966 TPP + 0.00793966 Cu2+ + 0.113498 L-Methionine + 0.0282247 UTP + 0.00793966 Ca2+ + 0.0544956 L-Tryptophan + 0.176189 L-Phenylalanine + 41.257 H+ + 0.11104 L-Tyrosine + 0.056954 L-Cysteine + 0.00793966 Tetrahydrofolate + 0.00793966 Cl- + 0.34746 L-Leucine + 0.0143643 dATP + 0.00793966 Putrescine + 0.0819482 L-Histidine + 0.161028 L-Proline + 0.148326 L-Asparagine + 0.00793966 Co2+ + 0.307716 L-Valine + 0.186842 L-Threonine + 0.00793966 Calomide + 0.00793966 10-Formyltetrahydrofolate + 0.00793966 K+ + 0.00793966 Riboflavin + 0.01251 dGTP + 0.00793966 Mg + 0.00793966 Spermidine + 0.270429 L-Isoleucine + 0.00793966 5-Methyltetrahydrofolate + 0.01251 dCTP + 0.0143643 TTP + 0.00793966 Siroheme + 0.00180606 Bactoprenyl diphosphate + 0.00793966 Fe2+ + 0.00793966 fe3 + 0.00180606 tcam + 0.00793966 ACP + 0.00793966 2-Demethylmenaquinone 8 + 0.00793966 Menaquinone 8 + 0.00858713 phosphatidylethanolamine dioctadecanoyl + 0.00858713 Phosphatidylglycerol dioctadecanoyl + 0.00793966 Ubiquinone-8 + 0.00180606 Peptidoglycan polymer (n subunits) + 0.00180606 glycerol teichoic acid (n=45), linked, unsubstituted + 0.00180606 glycerol teichoic acid (n=45), linked, D-ala substituted + 0.00180606 glycerol teichoic acid (n=45), linked, glucose substituted + 0.00858713 Diisoheptadecanoylphosphatidylethanolamine + 0.00858713 Dianteisoheptadecanoylphosphatidylethanolamine + 0.00858713 Diisoheptadecanoylphosphatidylglycerol + 0.00858713 Dianteisoheptadecanoylphosphatidylglycerol + 0.00180606 Stearoyllipoteichoic acid (n=24), linked, unsubstituted + 0.00180606 Isoheptadecanoyllipoteichoic acid (n=24), linked, unsubstituted + 0.00180606 Anteisoheptadecanoyllipoteichoic acid (n=24), linked, unsubstituted + 0.00180606 Stearoyllipoteichoic acid (n=24), linked, glucose substituted + 0.00180606 Isoheptadecanoyllipoteichoic acid (n=24), linked, glucose substituted + 0.00180606 Anteisoheptadecanoyllipoteichoic acid (n=24), linked, glucose substituted + 0.00180606 Stearoyllipoteichoic acid (n=24), linked, N-acetyl-D-glucosamine + 0.00180606 Isoheptadecanoyllipoteichoic acid (n=24), linked, N-acetyl-D-glucosamine + 0.00180606 Anteisoheptadecanoyllipoteichoic acid (n=24), linked, N-acetyl-D-glucosamine + 0.00180606 Stearoyllipoteichoic acid (n=24), linked, D-alanine substituted + 0.00180606 Isoheptadecanoyllipoteichoic acid (n=24), linked, D-alanine substituted + 0.00180606 Anteisoheptadecanoyllipoteichoic acid (n=24), linked, D-alanine substituted + 0.00858713 Stearoylcardiolipin (B. subtilis) + 0.00858713 Isoheptadecanoylcardiolipin (B. subtilis) + 0.00858713 Anteisoheptadecanoylcardiolipin (B. subtilis) + Protein biosynthesis + DNA replication + RNA transcription => 45.354 H2O + 41.257 ADP + 41.2491 Phosphate + 0.184895 PPi + 0.00793966 Dimethylbenzimidazole + 0.00793966 Cobinamide + Biomass + 0.00793966 apo-ACP + 0.00722423 Peptidoglycan polymer (n-1 subunits)